iCHOv1 (SBRG/bigg_models_data): FATTY ACID ELONGATION
Organism: an organism or community that the file does not name
8 reactions and 6 genes.

reaction | equation | compartment | EC | gene rule | PMID
fatty acid biosynthesis (n-C8:0ACP), lumped reaction | 9 H+ + 6 NADPH(-4) + 3 Malonyl-CoA + Acetyl-ACP => 6 NADP(-3) + 3 H2O + Octanoyl-ACP + 3 CoA + 3 CO2 | cytosol | - | 100689207 | -
fatty acid biosynthesis (n-C10:0ACP) | 3 H+ + 2 NADPH(-4) + Octanoyl-ACP + Malonyl-CoA => 2 NADP(-3) + H2O + CoA + Decanoyl-ACP + CO2 | cytosol | - | 100689207 | -
fatty-acid biosynthesis (n-C12:0ACP) | 3 H+ + 2 NADPH(-4) + Malonyl-CoA + Decanoyl-ACP => 2 NADP(-3) + H2O + CoA + CO2 + Dodecanoyl-ACP (n-C12:0ACP) | cytosol | - | 100689207 | -
fatty-acid biosynthesis (n-C14:0ACP) | 3 H+ + 2 NADPH(-4) + Malonyl-CoA + Dodecanoyl-ACP (n-C12:0ACP) => 2 NADP(-3) + H2O + CoA + CO2 + Myristoyl-ACP (n-C14:0ACP) | cytosol | - | 100689207 | -
fatty-acid biosynthesis (n-C16:0ACP) | 3 H+ + 2 NADPH(-4) + Malonyl-CoA + Myristoyl-ACP (n-C14:0ACP) => 2 NADP(-3) + H2O + CoA + CO2 + Palmitoyl-ACP (n-C16:0ACP) | cytosol | - | 100689207 | -
fatty-acid biosynthesis (n-C18:0ACP) | 3 H+ + 2 NADPH(-4) + Malonyl-CoA + Palmitoyl-ACP (n-C16:0ACP) => 2 NADP(-3) + H2O + CoA + CO2 + Octadecanoyl-ACP (n-C18:0ACP) | cytosol | - | 100689207 | -
fatty acyl-coa synthase (n-C8:0ACP) mitochondrial, lumped reaction | 9 H+ + 3 Malonyl-[acyl-carrier protein] + Acetyl-ACP + 3 NADH(2-) + 3 NADPH(-4) => Octanoyl-ACP + 3 H2O + 3 acyl carrier protein + 3 NAD(1-) + 3 NADP(-3) + 3 CO2 | mitochondrion | - | 100769182 and 100758439 and 100769100 and 100766230 and 100767445 | -
b-ketoacyl synthetase (palmitate, n-C16:0) | 20 H+ + 14 NADPH(-4) + 7 Malonyl-CoA + Acetyl-CoA => 14 NADP(-3) + 6 H2O + Hexadecanoate (n-C16:0) + 8 CoA + 7 CO2 | cytosol | 2.3.1.41, 2.3.1.85 | 100689207 | -